One subsystem of SRR9274800.asm1 (Gibbons-Lab/2021_microbiome_course_data), a genome-scale metabolic model of an organism or community that the file does not name: 3 reactions and 2 genes.
The model file names no subsystems; reactions are grouped by the subsystem or pathway that their identifiers have in BiGG, VMH, KEGG or MetaCyc, so a group may be only a fragment of its pathway.

- 4-Methyl-2-oxopentanoate + CoA + NAD+ ⇌ CO2 + Isovaleryl-CoA + NADH in the cytosol. 2-oxoisovalerate dehydrogenase (acylating; 4-methyl-2-oxopentaoate) (EC 1.2.1.25), encoded by k141_2_3 or k141_63_98.
- 3-Methyl-2-oxobutanoate + CoA + NAD+ → CO2 + Isobutyryl-CoA + NADH in the cytosol. 2-oxoisovalerate dehydrogenase (acylating; 3-methyl-2-oxobutanoate) (EC 1.2.1.25), encoded by k141_2_3 or k141_63_98.
- (S)-3-Methyl-2-oxopentanoate + CoA + NAD+ → 2-Methylbutanoyl-CoA + CO2 + NADH in the cytosol. 2-oxoisovalerate dehydrogenase (acylating; 3-methyl-2-oxopentanoate) (EC 1.2.1.25), encoded by k141_2_3 or k141_63_98.

Subsystem: Valine, leucine and isoleucine degradation